One subsystem of AGORA 1.03 Escherichia coli str. K-12 substr. MG1655, a genome-scale metabolic model of Escherichia coli str. K-12 substr. MG1655: 11 reactions and 13 genes.

1. glutamate racemase, EC 5.1.1.3
   D-Glutamate <=> L-glutamate(1-)  (cytosol)
   Genes: 511145.12.peg.4088

2. 4-aminobutyrate transaminase
   4-Aminobutanoate + 2-Oxoglutarate <=> L-glutamate(1-) + Succinic semialdehyde  (cytosol)
   Genes: 511145.12.peg.1358 or 511145.12.peg.2754

3. L-Alanine Transaminase, EC 2.6.1.2
   2-Oxoglutarate + L-alanine <=> L-glutamate(1-) + pyruvate  (cytosol)
   Genes: 511145.12.peg.2384

4. Glutamine Synthetase, EC 6.3.1.2
   ATP + L-glutamate(1-) + Ammonium => ADP + L-glutamine + proton + hydrogenphosphate  (cytosol)
   Genes: 511145.12.peg.3982

5. glutaminase, EC 1.4.1.13, 1.4.7.1, 3.5.1.2
   L-glutamine + Water => L-glutamate(1-) + Ammonium  (cytosol)
   Genes: 511145.12.peg.1593 or 511145.12.peg.506

6. Glutamate Decarboxylase, EC 4.1.1.15
   L-glutamate(1-) + proton => 4-Aminobutanoate + carbon dioxide  (cytosol)
   Genes: 511145.12.peg.1560 or 511145.12.peg.3626

7. glutamate dehydrogenase (NADP), EC 1.4.1.13, 1.4.1.3, 1.4.1.4
   L-glutamate(1-) + Water + Nicotinamide adenine dinucleotide phosphate <=> 2-Oxoglutarate + proton + Nicotinamide adenine dinucleotide phosphate - reduced + Ammonium  (cytosol)
   Genes: 511145.12.peg.1834

8. L-Glutamate:NADP+ oxidoreductase (transaminating)
   2 L-glutamate(1-) + Nicotinamide adenine dinucleotide phosphate <=> 2-Oxoglutarate + L-glutamine + proton + Nicotinamide adenine dinucleotide phosphate - reduced  (cytosol)
   Genes: 511145.12.peg.3307 and 511145.12.peg.3308

9. glutamate synthase (NADPH), EC 1.4.1.13
   2-Oxoglutarate + L-glutamine + proton + Nicotinamide adenine dinucleotide phosphate - reduced => 2 L-glutamate(1-) + Nicotinamide adenine dinucleotide phosphate  (cytosol)
   Genes: 511145.12.peg.3307 and 511145.12.peg.3308

10. 1-pyrroline-5-carboxylate dehydrogenase, EC 1.2.1.88, 1.5.1.12
   1-Pyrroline-5-carboxylate + 2 Water + Nicotinamide adenine dinucleotide => L-glutamate(1-) + proton + Nicotinamide adenine dinucleotide - reduced  (cytosol)
   Genes: 511145.12.peg.1052

11. 1-pyrroline-5-carboxylate dehydrogenase, EC 1.2.1.88, 1.5.1.12
   L-Glutamate 5-semialdehyde + Water + Nicotinamide adenine dinucleotide => L-glutamate(1-) + 2 proton + Nicotinamide adenine dinucleotide - reduced  (cytosol)
   Genes: 511145.12.peg.1052

Genes: 511145.12.peg.1358, 511145.12.peg.2754, 511145.12.peg.2384, 511145.12.peg.3982, 511145.12.peg.1560, 511145.12.peg.3626, 511145.12.peg.1834, 511145.12.peg.1593, 511145.12.peg.506, 511145.12.peg.3307, 511145.12.peg.3308, 511145.12.peg.4088, 511145.12.peg.1052

Subsystem: Glutamate metabolism